Generated by homology with MetaCyc database (JunGeng/Microbiota-D3): CDP-diacylglycerol biosynthesis II
Organism: Eubacterium ventriosum ATCC 27560
3 reactions and 3 genes.

reaction | equation | compartment | EC | gene rule | PMID
GLYC3PDEHYDROGBIOSYN-RXN: glycerol-3-phosphate dehydrogenase | glycerone phosphate + NADH-P-OR-NOP + H+ → sn-glycerol 3-phosphate + NAD(P)+ | system | 1.1.1.94 | NQ558_RS08435 | -
1-ACYLGLYCEROL-3-P-ACYLTRANSFER-RXN: 1-acylglycerol-3-phosphate acyltransferase;lysophosphatidate acyltransferase;acyl-[acp]:1-acyl-sn-glycerol-3-phosphate 2-O-acyltransferase;1-acyl-sn-gylcerol-3-phosphate acyl transferase | Acyl-[acyl-carrier protein] + ACYL-SN-GLYCEROL-3P → Acyl carrier protein + 1-acyl-2-hexadecenoyl-sn-glycero-3-phosphate | system | 2.3.1.51 | NQ558_RS05610 | -
CDPDIGLYSYN-RXN: phosphatidate cytidylyltransferase;CTP:phosphatidate cytidyltransferase;CDP-diacylglycerol synthase | CTP + 1-acyl-2-hexadecenoyl-sn-glycero-3-phosphate + H+ → CDP-DAG + diphosphate | system | 2.7.7.41 | NQ558_RS07290 | -